Microbial metabolism in diverse environments - Serratia sp. SCBI (part 2 of 2)
KEGG pathway sers01120
Organism: Serratia sp. SCBI (Prokaryotes > Bacteria > Enterobacteria > Serratia)
Projected from a reference pathway through KEGG orthologs, so not all of it need apply to this organism.
Only part of this genome's gene assignments is listed here.

[Further reactions]
(S)-3-Hydroxybutanoyl-CoA <=> Acetoacetyl-CoA. (S)-3-Hydroxybutanoyl-CoA + NADP+ <=> Acetoacetyl-CoA + NADPH + H+ (R01976, EC 1.1.1.157). Catalysed by 3-hydroxybutyryl-CoA dehydrogenase: SERRSCBI_02575, SERRSCBI_08565, SERRSCBI_14880.
L-Glutamate <=> L-Glutamine. 2 L-Glutamate + NADP+ <=> L-Glutamine + 2-Oxoglutarate + NADPH + H+ (R00114, EC 1.4.1.13). Catalysed by glutamate synthase (NADPH) large chain: gltB; glutamate synthase (NADPH) small chain: gltD.
L-Glutamate <=> 2-Oxoglutarate. L-Glutamate + NAD+ + H2O <=> 2-Oxoglutarate + Ammonia + NADH + H+ (R00243, EC 1.4.1.3). Catalysed by glutamate dehydrogenase (NAD(P)+): SERRSCBI_11610.
2-Oxoglutarate <=> Succinyl-CoA. 2-Oxoglutarate + CoA + NAD+ <=> Succinyl-CoA + CO2 + NADH + H+ (R08549, EC 1.2.1.105). Catalysed by 2-oxoglutarate dehydrogenase E1 component: sucA (SERRSCBI_05820); dihydrolipoyl dehydrogenase: SERRSCBI_20005, SERRSCBI_22800; 2-oxoglutarate dehydrogenase E2 component (dihydrolipoamide succinyltransferase): SERRSCBI_05825.
4-Aminobutanoate <=> Succinate semialdehyde. 4-Aminobutanoate + 2-Oxoglutarate <=> Succinate semialdehyde + L-Glutamate (R01648, EC 2.6.1.19). Catalysed by 4-aminobutyrate aminotransferase: SERRSCBI_20575.
L-Glutamate <=> L-Glutamyl-tRNA(Glu). tRNA(Glu) + L-Glutamate + ATP <=> L-Glutamyl-tRNA(Glu) + Diphosphate + AMP (R05578, EC 6.1.1.17). Catalysed by glutamyl-tRNA synthetase: gltX (SERRSCBI_17190).
L-Glutamyl-tRNA(Glu) <=> (S)-4-Amino-5-oxopentanoate. L-Glutamyl-tRNA(Glu) + NADPH + H+ <=> (S)-4-Amino-5-oxopentanoate + tRNA(Glu) + NADP+ (R04109, EC 1.2.1.70). Catalysed by glutamyl-tRNA reductase: hemA (SERRSCBI_09425).
5-Aminolevulinate <=> Porphobilinogen. 2 5-Aminolevulinate <=> Porphobilinogen + 2 H2O (R00036, EC 4.2.1.24). Catalysed by porphobilinogen synthase: SERRSCBI_01140.
Porphobilinogen <=> Hydroxymethylbilane. 4 Porphobilinogen + H2O <=> Hydroxymethylbilane + 4 Ammonia (R00084, EC 2.5.1.61). Catalysed by hydroxymethylbilane synthase: hemC (SERRSCBI_00785).
Hydroxymethylbilane <=> Uroporphyrinogen III. Hydroxymethylbilane <=> Uroporphyrinogen III + H2O (R03165, EC 4.2.1.75). Catalysed by uroporphyrinogen-III synthase: hemD (SERRSCBI_00780).
Uroporphyrinogen III <=> Precorrin 2. 2 S-Adenosyl-L-methionine + Uroporphyrinogen III <=> 2 S-Adenosyl-L-homocysteine + Precorrin 2 (R03194, EC 2.1.1.107). Catalysed by uroporphyrin-III C-methyltransferase / precorrin-2 dehydrogenase / sirohydrochlorin ferrochelatase: SERRSCBI_03685, cysG (SERRSCBI_22015); uroporphyrin-III C-methyltransferase: SERRSCBI_00775.
Precorrin 2 <=> Sirohydrochlorin. Precorrin 2 + NAD+ <=> Sirohydrochlorin + NADH + H+ (R03947, EC 1.3.1.76). Catalysed by uroporphyrin-III C-methyltransferase / precorrin-2 dehydrogenase / sirohydrochlorin ferrochelatase: SERRSCBI_03685, cysG.
Isocitrate <=> Glyoxylate. Isocitrate <=> Succinate + Glyoxylate (R00479, EC 4.1.3.1). Catalysed by isocitrate/methylisocitrate lyase: SERRSCBI_21575.
3-Phospho-D-glycerate <=> 3-Phosphonooxypyruvate. 3-Phospho-D-glycerate + NAD+ <=> 3-Phosphonooxypyruvate + NADH + H+ (R01513, EC 1.1.1.95). Catalysed by D-3-phosphoglycerate dehydrogenase / 2-oxoglutarate reductase: SERRSCBI_19620.
Glycerone phosphate <=> Methylglyoxal. Glycerone phosphate <=> Methylglyoxal + Orthophosphate (R01016, EC 4.2.3.3). Catalysed by methylglyoxal synthase: SERRSCBI_08400.
D-Ribose 5-phosphate <=> 5-Phospho-alpha-D-ribose 1-diphosphate. ATP + D-Ribose 5-phosphate <=> AMP + 5-Phospho-alpha-D-ribose 1-diphosphate (R01049, EC 2.7.6.1). Catalysed by ribose-phosphate pyrophosphokinase: SERRSCBI_09410.
L-Lysine <=> N6-Hydroxy-L-lysine. L-Lysine + Oxygen + NADPH + H+ <=> N6-Hydroxy-L-lysine + NADP+ + H2O (R00448, EC 1.14.13.59). Catalysed by lysine N6-hydroxylase: SERRSCBI_00130, SERRSCBI_20200.
L-Serine <=> O-Acetyl-L-serine. L-Serine + Acetyl-CoA <=> O-Acetyl-L-serine + CoA (R00586, EC 2.3.1.30). Catalysed by serine O-acetyltransferase: SERRSCBI_05340, SERRSCBI_09475, cysE (SERRSCBI_23000).
Hydrogen sulfide + O-Acetyl-L-serine <=> Acetate + L-Cysteine. O-Acetyl-L-serine + Hydrogen sulfide <=> L-Cysteine + Acetate (R00897, EC 2.5.1.47). Catalysed by cysteine synthase: SERRSCBI_04855, SERRSCBI_17290.
L-Serine <=> 5,10-Methylenetetrahydromethanopterin. L-Serine + 5,6,7,8-Tetrahydromethanopterin <=> 5,10-Methylenetetrahydromethanopterin + Glycine + H2O (R09099, EC 2.1.2.1). Catalysed by glycine hydroxymethyltransferase: glyA.
2-Phospho-D-glycerate <=> 3-Phospho-D-glycerate (R01518, EC 5.4.2.11, 5.4.2.12). Catalysed by 2,3-bisphosphoglycerate-dependent phosphoglycerate mutase: gpmA (SERRSCBI_05940); 2,3-bisphosphoglycerate-independent phosphoglycerate mutase: SERRSCBI_23025; 2,3-bisphosphoglycerate-dependent phosphoglycerate mutase: SERRSCBI_03035.
alpha-D-Glucose 6-phosphate <=> beta-D-Fructose 6-phosphate (R02740, EC 5.3.1.9). Catalysed by glucose-6-phosphate isomerase: pgi.
4-Maleylacetoacetate <=> 4-Fumarylacetoacetate (R03181, EC 5.2.1.2). Catalysed by maleylacetoacetate isomerase: SERRSCBI_16205.
2,5-Dihydroxybenzoate <=> Maleylpyruvate. 2,5-Dihydroxybenzoate + Oxygen <=> Maleylpyruvate (R02656, EC 1.13.11.4). Catalysed by gentisate 1,2-dioxygenase: SERRSCBI_16215.
3-Fumarylpyruvate <=> Fumarate + Pyruvate. 3-Fumarylpyruvate + H2O <=> Fumarate + Pyruvate (R01085, EC 3.7.1.20). Catalysed by fumarylpyruvate hydrolase: SERRSCBI_16210.
4-Hydroxybenzoate <=> Phenol. 4-Hydroxybenzoate <=> Phenol + CO2 (R01238, EC 4.1.1.61). Catalysed by flavin prenyltransferase: SERRSCBI_16705.
3,4-Dihydroxybenzoate <=> 3-Carboxy-cis,cis-muconate. 3,4-Dihydroxybenzoate + Oxygen <=> 3-Carboxy-cis,cis-muconate (R01631, EC 1.13.11.3). Catalysed by protocatechuate 3,4-dioxygenase, alpha subunit: SERRSCBI_15295; protocatechuate 3,4-dioxygenase, beta subunit: SERRSCBI_15300.
Formate <=> CO2. Formate + NAD+ <=> H+ + CO2 + NADH (R00519, EC 1.17.1.9). Catalysed by formate dehydrogenase major subunit: SERRSCBI_00395, SERRSCBI_00400; formate dehydrogenase iron-sulfur subunit: SERRSCBI_00405; formate dehydrogenase subunit gamma: SERRSCBI_00410.
4-Hydroxybenzoate <=> 3,4-Dihydroxybenzoate. 4-Hydroxybenzoate + Oxygen + NADPH + H+ <=> 3,4-Dihydroxybenzoate + NADP+ + H2O (R01298, EC 1.14.13.2). Catalysed by p-hydroxybenzoate 3-monooxygenase: SERRSCBI_11770.
S-(Hydroxymethyl)glutathione <=> S-Formylglutathione. S-(Hydroxymethyl)glutathione + NAD+ <=> S-Formylglutathione + NADH + H+ (R06983, EC 1.1.1.284). Catalysed by S-(hydroxymethyl)glutathione dehydrogenase / alcohol dehydrogenase: SERRSCBI_07280.
S-Formylglutathione <=> Formate. S-Formylglutathione + H2O <=> Formate + Glutathione (R00527, EC 3.1.2.12). Catalysed by S-formylglutathione hydrolase: SERRSCBI_07275.
D-Gluconic acid <=> 6-Phospho-D-gluconate. ATP + D-Gluconic acid <=> ADP + 6-Phospho-D-gluconate (R01737, EC 2.7.1.12). Catalysed by gluconokinase: gntK (SERRSCBI_21545), gntK (SERRSCBI_22305).
D-Gluconic acid <=> 2-Keto-D-gluconic acid. D-Gluconic acid + NADP+ <=> 2-Keto-D-gluconic acid + NADPH + H+ (R01739, EC 1.1.1.215). Catalysed by glyoxylate/hydroxypyruvate/2-ketogluconate reductase: SERRSCBI_00265.
D-Gluconic acid <=> 2-Keto-D-gluconic acid. D-Gluconic acid + FAD <=> 2-Keto-D-gluconic acid + FADH2 (R01741, EC 1.1.99.3). Catalysed by gluconate 2-dehydrogenase alpha chain: SERRSCBI_10140; gluconate 2-dehydrogenase gamma chain: SERRSCBI_10135.
L-Aspartate 4-semialdehyde <=> (2S,4S)-4-Hydroxy-2,3,4,5-tetrahydrodipicolinate. L-Aspartate 4-semialdehyde + Pyruvate <=> (2S,4S)-4-Hydroxy-2,3,4,5-tetrahydrodipicolinate + H2O (R10147, EC 4.3.3.7). Catalysed by 4-hydroxy-tetrahydrodipicolinate synthase: SERRSCBI_10585, SERRSCBI_17580.
L-2,4-Diaminobutanoate <=> 1,3-Diaminopropane. L-2,4-Diaminobutanoate <=> 1,3-Diaminopropane + CO2 (R07650, EC 4.1.1.86). Catalysed by L-2,4-diaminobutyrate decarboxylase: SERRSCBI_11385.
2-Oxohept-3-enedioate <=> 2,4-Dihydroxyhept-2-enedioate. 2-Oxohept-3-enedioate + H2O <=> 2,4-Dihydroxyhept-2-enedioate (R04132, EC 4.2.1.-). Catalysed by 2-oxo-hept-3-ene-1,7-dioate hydratase: SERRSCBI_02770.
3-Hydroxypimeloyl-CoA <=> 3-Oxopimeloyl-CoA. 3-Hydroxypimeloyl-CoA + NAD+ <=> 3-Oxopimeloyl-CoA + NADH + H+ (R05305, EC 1.1.1.35). Catalysed by 3-hydroxyacyl-CoA dehydrogenase / enoyl-CoA hydratase / 3-hydroxybutyryl-CoA epimerase: fadJ; 3-hydroxyacyl-CoA dehydrogenase / enoyl-CoA hydratase / 3-hydroxybutyryl-CoA epimerase / enoyl-CoA isomerase: fadB.
3-Oxopimeloyl-CoA <=> Glutaryl-CoA. 3-Oxopimeloyl-CoA + CoA <=> Glutaryl-CoA + Acetyl-CoA (R05586, EC 2.3.1.16). Catalysed by acetyl-CoA acyltransferase: fadA, fadI.
(S)-Allantoin <=> Allantoate. (S)-Allantoin + H2O <=> Allantoate (R02425, EC 3.5.2.5). Catalysed by allantoinase: SERRSCBI_05330.
Urea <=> HCO3- + Ammonia. Urea + 2 H2O <=> HCO3- + 2 Ammonia (R13420, EC 3.5.1.5). Catalysed by urease subunit alpha: ureC (SERRSCBI_04130); urease subunit beta: ureB (SERRSCBI_04125); urease subunit gamma: ureA (SERRSCBI_04120).
Ammonia <=> L-Glutamine. ATP + L-Glutamate + Ammonia <=> ADP + Orthophosphate + L-Glutamine (R00253, EC 6.3.1.2). Catalysed by glutamine synthetase: glnA (SERRSCBI_23270).
Allantoate <=> (S)-Ureidoglycine. Allantoate + H2O <=> (S)-Ureidoglycine + Ammonia + CO2 (R02423, EC 3.5.3.9). Catalysed by allantoate deiminase: SERRSCBI_04075.
(S)-Allantoin <=> (R)(-)-Allantoin (R03925, EC 5.1.99.3). Catalysed by allantoin racemase: SERRSCBI_05320.
3'-Phosphoadenylyl sulfate <=> Adenylyl sulfate. 3'-Phosphoadenylyl sulfate + H2O <=> Adenylyl sulfate + Orthophosphate (R00508, EC 3.1.3.7). Catalysed by 3'(2'), 5'-bisphosphate nucleotidase: SERRSCBI_01815.
O-Succinyl-L-homoserine + Hydrogen sulfide <=> L-Homocysteine + Succinate (R01288, EC 2.5.1.48). Catalysed by cystathionine gamma-synthase: SERRSCBI_00240, SERRSCBI_22855.
Hydrogen sulfide <=> Polysulfide. n Hydrogen sulfide + n Quinone <=> Polysulfide + n Hydroquinone (R10152, EC 1.8.5.4). Catalysed by sulfide:quinone oxidoreductase: SERRSCBI_03615, SERRSCBI_11240.
3-Oxoadipate <=> 3-Oxoadipyl-CoA. Succinyl-CoA + 3-Oxoadipate <=> Succinate + 3-Oxoadipyl-CoA (R02990, EC 2.8.3.6). Catalysed by 3-oxoadipate CoA-transferase, alpha subunit: SERRSCBI_15260; 3-oxoadipate CoA-transferase, beta subunit: SERRSCBI_15265.
Thiosulfate <=> Sulfite. Thiosulfate + Cyanide ion <=> Sulfite + Thiocyanate (R01931, EC 2.8.1.1). Catalysed by thiosulfate/3-mercaptopyruvate sulfurtransferase: SERRSCBI_06655; thiosulfate sulfurtransferase: glpE (SERRSCBI_22250).
D-Glucose 1-phosphate <=> UDP-glucose. UTP + D-Glucose 1-phosphate <=> Diphosphate + UDP-glucose (R00289, EC 2.7.7.9). Catalysed by UTP--glucose-1-phosphate uridylyltransferase: SERRSCBI_07405, SERRSCBI_07410, SERRSCBI_07500, SERRSCBI_12780.
UDP-glucose <=> UDP-glucuronate. UDP-glucose + H2O + 2 NAD+ <=> UDP-glucuronate + 2 NADH + 2 H+ (R00286, EC 1.1.1.22). Catalysed by UDPglucose 6-dehydrogenase: SERRSCBI_12775.
O-Phospho-L-serine <=> L-Serine. O-Phospho-L-serine + H2O <=> L-Serine + Orthophosphate (R00582, EC 3.1.3.3). Catalysed by phosphoserine phosphatase: serB (SERRSCBI_02965).
(R)-Lactate <=> Pyruvate. (R)-Lactate + NAD+ <=> Pyruvate + NADH + H+ (R00704, EC 1.1.1.28). Catalysed by D-lactate dehydrogenase (quinone): SERRSCBI_06330; D-lactate dehydrogenase: SERRSCBI_12210.
Ethanol <=> Acetaldehyde. Ethanol + NAD+ <=> Acetaldehyde + NADH + H+ (R00754, EC 1.1.1.1). Catalysed by S-(hydroxymethyl)glutathione dehydrogenase / alcohol dehydrogenase: SERRSCBI_07280; acetaldehyde dehydrogenase / alcohol dehydrogenase: SERRSCBI_12755; alcohol dehydrogenase, propanol-preferring: SERRSCBI_11260; alcohol / (R,R)-butanediol / aldehyde dehydrogenase: SERRSCBI_11475.
D-Fructose 1-phosphate <=> Glycerone phosphate. D-Fructose 1-phosphate <=> Glycerone phosphate + D-Glyceraldehyde (R02568, EC 4.1.2.13). Catalysed by fructose-bisphosphate aldolase, class II: SERRSCBI_19685; fructose-bisphosphate aldolase, class I: SERRSCBI_17860.
D-Glucose 1-phosphate <=> alpha-D-Glucose. D-Glucose 1-phosphate + H2O <=> alpha-D-Glucose + Orthophosphate (R00947, EC 3.1.3.10). Catalysed by glucose-1-phosphatase: SERRSCBI_15520; glucose-1-phosphatase: SERRSCBI_23260.
alpha-D-Glucose <=> beta-D-Glucose (R01602, EC 5.1.3.3). Catalysed by aldose 1-epimerase: SERRSCBI_05950.
beta-D-Glucose <=> beta-D-Glucose 6-phosphate. ATP + beta-D-Glucose <=> ADP + beta-D-Glucose 6-phosphate (R01600, EC 2.7.1.2). Catalysed by glucokinase: glk (SERRSCBI_17110).
alpha-D-Glucose <=> alpha-D-Glucose 6-phosphate. ATP + alpha-D-Glucose <=> ADP + alpha-D-Glucose 6-phosphate (R01786, EC 2.7.1.2). Catalysed by glucokinase: glk.
D-Glucose 1-phosphate <=> alpha-D-Glucose 6-phosphate (R00959, EC 5.4.2.2). Catalysed by phosphoglucomutase: SERRSCBI_05695.
Butanal <=> Butanoyl-CoA. Butanal + CoA + NAD+ <=> Butanoyl-CoA + NADH + H+ (R01172, EC 1.2.1.10). Catalysed by acetaldehyde dehydrogenase / alcohol dehydrogenase: SERRSCBI_12755.
Butanoyl-CoA <=> Crotonoyl-CoA. Butanoyl-CoA + NAD+ <=> Crotonoyl-CoA + NADH + H+ (R01171, EC 1.3.1.44). Catalysed by enoyl-[acyl-carrier protein] reductase / trans-2-enoyl-CoA reductase (NAD+): SERRSCBI_09230.
myo-Inositol <=> 2,4,6/3,5-Pentahydroxycyclohexanone. myo-Inositol + NAD+ <=> 2,4,6/3,5-Pentahydroxycyclohexanone + NADH + H+ (R01183, EC 1.1.1.18). Catalysed by myo-inositol 2-dehydrogenase / D-chiro-inositol 1-dehydrogenase: SERRSCBI_22345.
2,4,6/3,5-Pentahydroxycyclohexanone <=> 3D-3,5/4-Trihydroxycyclohexane-1,2-dione. 2,4,6/3,5-Pentahydroxycyclohexanone <=> 3D-3,5/4-Trihydroxycyclohexane-1,2-dione + H2O (R02782, EC 4.2.1.44). Catalysed by inosose dehydratase: SERRSCBI_09710, SERRSCBI_22335.
3D-3,5/4-Trihydroxycyclohexane-1,2-dione <=> 5-Deoxy-D-glucuronate. 3D-3,5/4-Trihydroxycyclohexane-1,2-dione + H2O <=> 5-Deoxy-D-glucuronate (R08603, EC 3.7.1.22). Catalysed by 3D-(3,5/4)-trihydroxycyclohexane-1,2-dione acylhydrolase (decyclizing): SERRSCBI_22350.
5-Deoxy-D-glucuronate <=> 2-Deoxy-5-keto-D-gluconic acid (R08503, EC 5.3.1.30). Catalysed by 5-deoxy-glucuronate isomerase: SERRSCBI_22370.
2-Deoxy-5-keto-D-gluconic acid <=> 2-Deoxy-5-keto-D-gluconic acid 6-phosphate. 2-Deoxy-5-keto-D-gluconic acid + ATP <=> 2-Deoxy-5-keto-D-gluconic acid 6-phosphate + ADP (R05661, EC 2.7.1.92). Catalysed by 5-dehydro-2-deoxygluconokinase: SERRSCBI_22360.
Benzoyl phosphate <=> Benzoate. Benzoyl phosphate + H2O <=> Benzoate + Orthophosphate (R01421, EC 3.6.1.7). Catalysed by acylphosphatase: SERRSCBI_08425.
D-Glucuronate <=> D-Fructuronate (R01482, EC 5.3.1.12). Catalysed by glucuronate isomerase: SERRSCBI_20640.
Pyridoxamine <=> Pyridoxal. Pyridoxamine + H2O + Oxygen <=> Pyridoxal + Ammonia + Hydrogen peroxide (R01710, EC 1.4.3.5). Catalysed by pyridoxamine 5'-phosphate oxidase: SERRSCBI_10550.
Pyridoxine <=> Pyridoxal. Pyridoxine + Oxygen <=> Pyridoxal + Hydrogen peroxide (R01711, EC 1.4.3.5). Catalysed by pyridoxamine 5'-phosphate oxidase: SERRSCBI_10550.
L-Homoserine <=> O-Phospho-L-homoserine. ATP + L-Homoserine <=> ADP + O-Phospho-L-homoserine (R01771, EC 2.7.1.39). Catalysed by homoserine kinase: SERRSCBI_03065; homoserine kinase type II: SERRSCBI_00245.
O-Phospho-L-homoserine <=> L-Threonine. O-Phospho-L-homoserine + H2O <=> L-Threonine + Orthophosphate (R01466, EC 4.2.3.1). Catalysed by threonine synthase: SERRSCBI_03070.
L-Threonine <=> Glycine. L-Threonine <=> Glycine + Acetaldehyde (R00751, EC 4.1.2.48). Catalysed by threonine aldolase: SERRSCBI_07980.
L-Homoserine <=> L-Aspartate 4-semialdehyde. L-Homoserine + NAD+ <=> L-Aspartate 4-semialdehyde + NADH + H+ (R01773, EC 1.1.1.3). Catalysed by bifunctional aspartokinase / homoserine dehydrogenase 1: thrA; bifunctional aspartokinase / homoserine dehydrogenase 2: metL.
L-Homoserine <=> L-Aspartate 4-semialdehyde. L-Homoserine + NADP+ <=> L-Aspartate 4-semialdehyde + NADPH + H+ (R01775, EC 1.1.1.3). Catalysed by bifunctional aspartokinase / homoserine dehydrogenase 1: thrA; bifunctional aspartokinase / homoserine dehydrogenase 2: metL.
L-Homoserine <=> O-Succinyl-L-homoserine. Succinyl-CoA + L-Homoserine <=> CoA + O-Succinyl-L-homoserine (R01777, EC 2.3.1.46). Catalysed by homoserine O-succinyltransferase/O-acetyltransferase: SERRSCBI_21585.
2,4-Diketo-3-deoxy-L-fuconate <=> (S)-Lactate. 2,4-Diketo-3-deoxy-L-fuconate + H2O <=> (S)-Lactate + Pyruvate (R10691, EC 3.7.1.26). Catalysed by 2,4-didehydro-3-deoxy-L-rhamnonate hydrolase: SERRSCBI_02815.
D-Mannonate <=> D-Fructuronate. D-Mannonate + NAD+ <=> D-Fructuronate + NADH + H+ (R02454, EC 1.1.1.57). Catalysed by fructuronate reductase: SERRSCBI_16115.
Trimethylamine N-oxide <=> Trimethylamine. Trimethylamine + 2 Ferricytochrome c + H2O <=> Trimethylamine N-oxide + 2 Ferrocytochrome c + 2 H+ (R02560, EC 1.7.2.3). Catalysed by trimethylamine-N-oxide reductase (cytochrome c): SERRSCBI_16085.
4-Hydroxyphenylacetate <=> 3,4-Dihydroxyphenylacetate. 4-Hydroxyphenylacetate + Oxygen + NADH + H+ <=> 3,4-Dihydroxyphenylacetate + NAD+ + H2O (R02698, EC 1.14.14.9). Catalysed by 4-hydroxyphenylacetate 3-monooxygenase: SERRSCBI_02790; flavin reductase (NADH): SERRSCBI_02795.
N-Succinyl-LL-2,6-diaminoheptanedioate <=> LL-2,6-Diaminoheptanedioate. N-Succinyl-LL-2,6-diaminoheptanedioate + H2O <=> Succinate + LL-2,6-Diaminoheptanedioate (R02734, EC 3.5.1.18). Catalysed by succinyl-diaminopimelate desuccinylase: SERRSCBI_17540.
LL-2,6-Diaminoheptanedioate <=> meso-2,6-Diaminoheptanedioate (R02735, EC 5.1.1.7). Catalysed by diaminopimelate epimerase: dapF (SERRSCBI_00805), SERRSCBI_06480.
meso-2,6-Diaminoheptanedioate <=> L-Lysine. meso-2,6-Diaminoheptanedioate <=> L-Lysine + CO2 (R00451, EC 4.1.1.20). Catalysed by diaminopimelate decarboxylase: SERRSCBI_19165.
Oxamate + Carbamoyl phosphate <=> Oxalureate. Carbamoyl phosphate + Oxamate <=> Orthophosphate + Oxalureate (R02937, EC 2.1.3.5). Catalysed by oxamate carbamoyltransferase: SERRSCBI_04030.
D-Fructose <=> D-Fructose 1-phosphate. Protein N(pi)-phospho-L-histidine + D-Fructose <=> Protein histidine + D-Fructose 1-phosphate (R03232, EC 2.7.1.202). Catalysed by fructose PTS system EIIBC or EIIC component: SERRSCBI_16060.
2-Carboxy-2,5-dihydro-5-oxofuran-2-acetate <=> 3-Carboxy-cis,cis-muconate (R03307, EC 5.5.1.2). Catalysed by 3-carboxy-cis,cis-muconate cycloisomerase: SERRSCBI_15275.
2-Carboxy-2,5-dihydro-5-oxofuran-2-acetate <=> 2-Oxo-2,3-dihydrofuran-5-acetate. 2-Carboxy-2,5-dihydro-5-oxofuran-2-acetate <=> 2-Oxo-2,3-dihydrofuran-5-acetate + CO2 (R03470, EC 4.1.1.44). Catalysed by 4-carboxymuconolactone decarboxylase: SERRSCBI_06825.
D-Allose <=> D-Allose 6-phosphate. ATP + D-Allose <=> ADP + D-Allose 6-phosphate (R03576, EC 2.7.1.55). Catalysed by allose kinase: SERRSCBI_19500.
D-Allose 6-phosphate <=> D-Allulose 6-phosphate (R09030, EC 5.3.1.6). Catalysed by ribose 5-phosphate isomerase B: SERRSCBI_17480.
D-Allulose 6-phosphate <=> D-Fructose 6-phosphate (R09031, EC 5.1.3.-). Catalysed by D-allulose-6-phosphate 3-epimerase: SERRSCBI_19505.
7-Methyl-3-oxo-6-octenoyl-CoA <=> 5-Methylhex-4-enoyl-CoA + Acetyl-CoA. 7-Methyl-3-oxo-6-octenoyl-CoA + CoA <=> 5-Methylhex-4-enoyl-CoA + Acetyl-CoA (R08091, EC 2.3.1.16). Catalysed by acetyl-CoA acyltransferase: fadA, fadI.
(2E)-5-Methylhexa-2,4-dienoyl-CoA <=> 3-Hydroxy-5-methylhex-4-enoyl-CoA. (2E)-5-Methylhexa-2,4-dienoyl-CoA + H2O <=> 3-Hydroxy-5-methylhex-4-enoyl-CoA (R08093, EC 4.2.1.17). Catalysed by enoyl-CoA hydratase: SERRSCBI_14870; 3-hydroxyacyl-CoA dehydrogenase / enoyl-CoA hydratase / 3-hydroxybutyryl-CoA epimerase: fadJ; 3-hydroxyacyl-CoA dehydrogenase / enoyl-CoA hydratase / 3-hydroxybutyryl-CoA epimerase / enoyl-CoA isomerase: fadB.
3-Hydroxy-5-methylhex-4-enoyl-CoA <=> 5-Methyl-3-oxo-4-hexenoyl-CoA. 3-Hydroxy-5-methylhex-4-enoyl-CoA + NAD+ <=> 5-Methyl-3-oxo-4-hexenoyl-CoA + NADH + H+ (R08094, EC 1.1.1.35). Catalysed by 3-hydroxyacyl-CoA dehydrogenase / enoyl-CoA hydratase / 3-hydroxybutyryl-CoA epimerase: fadJ; 3-hydroxyacyl-CoA dehydrogenase / enoyl-CoA hydratase / 3-hydroxybutyryl-CoA epimerase / enoyl-CoA isomerase: fadB.
5-Methyl-3-oxo-4-hexenoyl-CoA <=> 3-Methylcrotonyl-CoA. 5-Methyl-3-oxo-4-hexenoyl-CoA + CoA <=> 3-Methylcrotonyl-CoA + Acetyl-CoA (R08095, EC 2.3.1.16). Catalysed by acetyl-CoA acyltransferase: fadA, fadI.
2-Aminoethylphosphonate <=> Phosphonoacetaldehyde. 2-Aminoethylphosphonate + Pyruvate <=> Phosphonoacetaldehyde + L-Alanine (R04152, EC 2.6.1.37). Catalysed by 2-aminoethylphosphonate-pyruvate transaminase: SERRSCBI_10060.
O-Phospho-L-serine <=> 3-Phosphonooxypyruvate. O-Phospho-L-serine + 2-Oxoglutarate <=> 3-Phosphonooxypyruvate + L-Glutamate (R04173, EC 2.6.1.52). Catalysed by phosphoserine aminotransferase: SERRSCBI_08125.
2,3,4,5-Tetrahydrodipicolinate <=> (2S,4S)-4-Hydroxy-2,3,4,5-tetrahydrodipicolinate. 2,3,4,5-Tetrahydrodipicolinate + NAD+ + H2O <=> (2S,4S)-4-Hydroxy-2,3,4,5-tetrahydrodipicolinate + NADH + H+ (R04198, EC 1.17.1.8). Catalysed by 4-hydroxy-tetrahydrodipicolinate reductase: SERRSCBI_03185.
2,3,4,5-Tetrahydrodipicolinate <=> (2S,4S)-4-Hydroxy-2,3,4,5-tetrahydrodipicolinate. 2,3,4,5-Tetrahydrodipicolinate + NADP+ + H2O <=> (2S,4S)-4-Hydroxy-2,3,4,5-tetrahydrodipicolinate + NADPH + H+ (R04199, EC 1.17.1.8). Catalysed by 4-hydroxy-tetrahydrodipicolinate reductase: SERRSCBI_03185.
Protoanemonin <=> cis-Acetylacrylate. Protoanemonin + H2O <=> cis-Acetylacrylate (R05510, EC 3.1.1.45). Catalysed by carboxymethylenebutenolidase: SERRSCBI_01080.
2,3,4,5-Tetrahydrodipicolinate <=> N-Succinyl-2-L-amino-6-oxoheptanedioate. Succinyl-CoA + 2,3,4,5-Tetrahydrodipicolinate + H2O <=> CoA + N-Succinyl-2-L-amino-6-oxoheptanedioate (R04365, EC 2.3.1.117). Catalysed by 2,3,4,5-tetrahydropyridine-2,6-dicarboxylate N-succinyltransferase: dapD (SERRSCBI_18940).
N-Succinyl-LL-2,6-diaminoheptanedioate <=> N-Succinyl-2-L-amino-6-oxoheptanedioate. N-Succinyl-LL-2,6-diaminoheptanedioate + 2-Oxoglutarate <=> N-Succinyl-2-L-amino-6-oxoheptanedioate + L-Glutamate (R04475, EC 2.6.1.17). Catalysed by acetylornithine/N-succinyldiaminopimelate aminotransferase: argD (SERRSCBI_21940).
cis-4-Carboxymethylenebut-2-en-4-olide <=> 2-Maleylacetate. cis-4-Carboxymethylenebut-2-en-4-olide + H2O <=> 2-Maleylacetate (R03893, EC 3.1.1.45). Catalysed by carboxymethylenebutenolidase: SERRSCBI_01080.
trans-3-Chloro-2-propene-1-ol <=> trans-3-Chloroallyl aldehyde. trans-3-Chloro-2-propene-1-ol + NAD+ <=> trans-3-Chloroallyl aldehyde + NADH + H+ (R05233, EC 1.1.1.1). Catalysed by S-(hydroxymethyl)glutathione dehydrogenase / alcohol dehydrogenase: SERRSCBI_07280; acetaldehyde dehydrogenase / alcohol dehydrogenase: SERRSCBI_12755; alcohol dehydrogenase, propanol-preferring: SERRSCBI_11260.
cis-3-Chloro-2-propene-1-ol <=> cis-3-Chloroallyl aldehyde. cis-3-Chloro-2-propene-1-ol + NAD+ <=> cis-3-Chloroallyl aldehyde + NADH + H+ (R05234, EC 1.1.1.1). Catalysed by S-(hydroxymethyl)glutathione dehydrogenase / alcohol dehydrogenase: SERRSCBI_07280; acetaldehyde dehydrogenase / alcohol dehydrogenase: SERRSCBI_12755; alcohol dehydrogenase, propanol-preferring: SERRSCBI_11260.
Phenylacetaldehyde <=> Phenylacetic acid. Phenylacetaldehyde + NAD+ + H2O <=> Phenylacetic acid + NADH + H+ (R02536, EC 1.2.1.39). Catalysed by phenylacetaldehyde dehydrogenase: SERRSCBI_04355.
Benzoylacetyl-CoA <=> Benzoyl-CoA. Benzoylacetyl-CoA + CoA <=> Benzoyl-CoA + Acetyl-CoA (R05506, EC 2.3.1.16). Catalysed by acetyl-CoA acyltransferase: fadA, fadI.
Phenylpropanoate <=> cis-3-(Carboxy-ethyl)-3,5-cyclo-hexadiene-1,2-diol. Phenylpropanoate + Oxygen + NADH + H+ <=> cis-3-(Carboxy-ethyl)-3,5-cyclo-hexadiene-1,2-diol + NAD+ (R06782, EC 1.14.12.19). Catalysed by 3-phenylpropionate/trans-cinnamate dioxygenase ferredoxin reductase component: SERRSCBI_19800.
cis-2-Chloro-4-carboxymethylenebut-2-en-1,4-olide <=> 2-Chloromaleylacetate. cis-2-Chloro-4-carboxymethylenebut-2-en-1,4-olide + H2O <=> 2-Chloromaleylacetate (R05511, EC 3.1.1.45). Catalysed by carboxymethylenebutenolidase: SERRSCBI_01080.
trans-4-Carboxymethylenebut-2-en-4-olide <=> 2-Maleylacetate. trans-4-Carboxymethylenebut-2-en-4-olide + H2O <=> 2-Maleylacetate (R06838, EC 3.1.1.45). Catalysed by carboxymethylenebutenolidase: SERRSCBI_01080.
Urea-1-carboxylate <=> CO2. Urea-1-carboxylate + H2O <=> 2 CO2 + 2 Ammonia (R00005, EC 3.5.1.54). Catalysed by allophanate hydrolase: SERRSCBI_06575.
D-Mannonate <=> 2-Dehydro-3-deoxy-D-gluconate. D-Mannonate <=> 2-Dehydro-3-deoxy-D-gluconate + H2O (R05606, EC 4.2.1.8). Catalysed by mannonate dehydratase: SERRSCBI_16110.
N-Cyclohexylformamide <=> Cyclohexyl isocyanide. N-Cyclohexylformamide <=> Cyclohexyl isocyanide + H2O (R05771, EC 4.2.1.103). Catalysed by cyclohexyl-isocyanide hydratase: SERRSCBI_06230.
2,5-Dichloro-carboxymethylenebut-2-en-4-olide <=> 2,5-Dichloro-4-oxohex-2-enedioate. 2,5-Dichloro-carboxymethylenebut-2-en-4-olide + H2O <=> 2,5-Dichloro-4-oxohex-2-enedioate (R06835, EC 3.1.1.45). Catalysed by carboxymethylenebutenolidase: SERRSCBI_01080.
1-Hydroxymethylnaphthalene <=> 1-Naphthaldehyde. 1-Hydroxymethylnaphthalene + NAD+ <=> 1-Naphthaldehyde + NADH + H+ (R06917, EC 1.1.1.1). Catalysed by S-(hydroxymethyl)glutathione dehydrogenase / alcohol dehydrogenase: SERRSCBI_07280; acetaldehyde dehydrogenase / alcohol dehydrogenase: SERRSCBI_12755; alcohol dehydrogenase, propanol-preferring: SERRSCBI_11260.
(2-Naphthyl)methanol <=> 2-Naphthaldehyde. (2-Naphthyl)methanol + NAD+ <=> 2-Naphthaldehyde + NADH + H+ (R06927, EC 1.1.1.1). Catalysed by S-(hydroxymethyl)glutathione dehydrogenase / alcohol dehydrogenase: SERRSCBI_07280; acetaldehyde dehydrogenase / alcohol dehydrogenase: SERRSCBI_12755; alcohol dehydrogenase, propanol-preferring: SERRSCBI_11260.
Trinitrotoluene <=> 4-Hydroxylamino-2,6-dinitrotoluene. Trinitrotoluene + 2 NADPH + 2 H+ <=> 4-Hydroxylamino-2,6-dinitrotoluene + 2 NADP+ + H2O (R08014, EC 1.-.-.-). Catalysed by N-ethylmaleimide reductase: SERRSCBI_00520, SERRSCBI_10470.
Trinitrotoluene <=> 4-Hydroxylamino-2,6-dinitrotoluene. Trinitrotoluene + 2 NADH + 2 H+ <=> 4-Hydroxylamino-2,6-dinitrotoluene + 2 NAD+ + H2O (R08017, EC 1.-.-.-). Catalysed by N-ethylmaleimide reductase: SERRSCBI_00520, SERRSCBI_10470.
Trinitrotoluene <=> 2-Hydroxylamino-4,6-dinitrotoluene. Trinitrotoluene + 2 NADH + 2 H+ <=> 2-Hydroxylamino-4,6-dinitrotoluene + 2 NAD+ + H2O (R08042, EC 1.-.-.-). Catalysed by N-ethylmaleimide reductase: SERRSCBI_00520, SERRSCBI_10470.
5-Fluoromuconolactone <=> 2-Maleylacetate. 5-Fluoromuconolactone + H2O <=> 2-Maleylacetate + Hydrofluoric acid (R08120, EC 3.1.1.45). Catalysed by carboxymethylenebutenolidase: SERRSCBI_01080.
4-Fluoromuconolactone <=> 2-Maleylacetate. 4-Fluoromuconolactone + H2O <=> 2-Maleylacetate + Hydrofluoric acid (R08121, EC 3.1.1.45). Catalysed by carboxymethylenebutenolidase: SERRSCBI_01080.
L-Fucono-1,5-lactone <=> L-Fuconate. L-Fucono-1,5-lactone + H2O <=> L-Fuconate (R10689, EC 3.1.1.120). Catalysed by L-fucono-1,5-lactonase: SERRSCBI_02825.
L-Fuconate <=> 2-Dehydro-3-deoxy-L-fuconate. L-Fuconate <=> 2-Dehydro-3-deoxy-L-fuconate + H2O (R03688, EC 4.2.1.68). Catalysed by L-fuconate dehydratase: SERRSCBI_02820.
2-Dehydro-3-deoxy-L-fuconate <=> 2,4-Diketo-3-deoxy-L-fuconate. 2-Dehydro-3-deoxy-L-fuconate + NAD+ <=> 2,4-Diketo-3-deoxy-L-fuconate + NADH + H+ (R10690, EC 1.1.1.434). Catalysed by 2-dehydro-3-deoxy-L-fuconate 4-dehydrogenase: SERRSCBI_02810.
2,3,5-Trichlorodienelactone <=> 2,3,5-Trichloromaleylacetate. 2,3,5-Trichlorodienelactone + H2O <=> 2,3,5-Trichloromaleylacetate (R09136, EC 3.1.1.45). Catalysed by carboxymethylenebutenolidase: SERRSCBI_01080.
3-Chloro-2-methyldienelactone <=> 3-Chloro-2-methylmaleylacetate. 3-Chloro-2-methyldienelactone + H2O <=> 3-Chloro-2-methylmaleylacetate (R09220, EC 3.1.1.45). Catalysed by carboxymethylenebutenolidase: SERRSCBI_01080.
2-Chloro-5-methyl-cis-dienelactone <=> 2-Chloro-5-methylmaleylacetate. 2-Chloro-5-methyl-cis-dienelactone + H2O <=> 2-Chloro-5-methylmaleylacetate (R09222, EC 3.1.1.45). Catalysed by carboxymethylenebutenolidase: SERRSCBI_01080.
Ethanol <=> Acetaldehyde. Ethanol + Ubiquinone <=> Acetaldehyde + Ubiquinol (R09479, EC 1.1.5.5). Catalysed by alcohol dehydrogenase (quinone), cytochrome c subunit: SERRSCBI_10145.
(R)-Lactate <=> Methylglyoxal. (R)-Lactate <=> Methylglyoxal + H2O (R09796, EC 4.2.1.130). Catalysed by D-lactate dehydratase / protein deglycase: SERRSCBI_15625.
1D-chiro-Inositol <=> 1-Keto-D-chiro-inositol. 1D-chiro-Inositol + NAD+ <=> 1-Keto-D-chiro-inositol + NADH + H+ (R09951, EC 1.1.1.369). Catalysed by myo-inositol 2-dehydrogenase / D-chiro-inositol 1-dehydrogenase: SERRSCBI_22345.
1-Keto-D-chiro-inositol <=> 2,4,6/3,5-Pentahydroxycyclohexanone (R09952, EC 5.3.99.11). Catalysed by 2-keto-myo-inositol isomerase: SERRSCBI_22385.
Methanesulfonic acid <=> Sulfite. Methanesulfonic acid + Reduced FMN + Oxygen <=> FMN + Sulfite + H2O + Formaldehyde (R10206, EC 1.14.14.34, 1.14.14.5). Catalysed by FMN reductase: SERRSCBI_08290; alkanesulfonate monooxygenase: SERRSCBI_08280, SERRSCBI_15425.
Oxamate <=> Ammonia + Oxalate. Oxamate + H2O <=> Oxalate + Ammonia (R11617, EC 3.5.1.126). Catalysed by oxamate amidohydrolase: SERRSCBI_04040.
beta-L-Fucopyranose <=> L-Fucono-1,5-lactone. beta-L-Fucopyranose + NADP+ <=> L-Fucono-1,5-lactone + NADPH + H+ (R13105, EC 1.1.1.435). Catalysed by L-fucose dehydrogenase: SERRSCBI_02830.
3,24-Dioxocholest-4-en-26-oyl-CoA <=> 3-Oxochol-4-en-24-oyl-CoA. 3,24-Dioxocholest-4-en-26-oyl-CoA + CoA <=> 3-Oxochol-4-en-24-oyl-CoA + Propanoyl-CoA (R13467, EC 2.3.1.16). Catalysed by acetyl-CoA acyltransferase: fadA, fadI.
3,22-Dioxochol-4-en-24-oyl-CoA <=> 3-Oxopregnene-20-carboxyl-CoA. 3,22-Dioxochol-4-en-24-oyl-CoA + CoA <=> 3-Oxopregnene-20-carboxyl-CoA + Acetyl-CoA (R13471, EC 2.3.1.16). Catalysed by acetyl-CoA acyltransferase: fadA, fadI.
3-[(3aS,4S,5R,7aS)-5-Hydroxy-7a-methyl-1-oxooctahydro-1H-inden-4-yl]-3-oxopropanoyl-CoA <=> (3aS,4S,5R,7aS)-5-Hydroxy-7a-methyl-1-oxooctahydro-1H-indene-4-carboxyl-CoA + Acetyl-CoA. 3-[(3aS,4S,5R,7aS)-5-Hydroxy-7a-methyl-1-oxooctahydro-1H-inden-4-yl]-3-oxopropanoyl-CoA + CoA <=> (3aS,4S,5R,7aS)-5-Hydroxy-7a-methyl-1-oxooctahydro-1H-indene-4-carboxyl-CoA + Acetyl-CoA (R13479, EC 2.3.1.16). Catalysed by acetyl-CoA acyltransferase: fadA, fadI.
9-Carboxy-6-methyl-3,7-dioxononanoyl-CoA <=> 7-Carboxy-4-methyl-5-oxoheptanoyl-CoA. 9-Carboxy-6-methyl-3,7-dioxononanoyl-CoA + CoA <=> 7-Carboxy-4-methyl-5-oxoheptanoyl-CoA + Acetyl-CoA (R13483, EC 2.3.1.16). Catalysed by acetyl-CoA acyltransferase: fadA, fadI.
Guanidine <=> Carboxyguanidine. ATP + Guanidine + HCO3- <=> ADP + Orthophosphate + Carboxyguanidine (R13626, EC 6.3.4.26). Catalysed by urea/guanidine carboxylase: SERRSCBI_06580.

[Other genes on the map]
SERRSCBI_14635: hypothetical protein [K02431; EC 5.1.3.29]
SERRSCBI_16080: NapC/NirT cytochrome c domain-containing protein [K03532]
SERRSCBI_02485: alkanesulfonate monooxygenase [K17228; EC 1.14.14.35]

[Modules complete in this genome]
Pentose phosphate pathway (Pentose phosphate cycle) (M00004)
Pentose phosphate pathway, oxidative phase, glucose-6P => ribulose-5P (M00006)
Pentose phosphate pathway, non-oxidative phase, fructose-6P => ribose-5P (M00007)
Entner-Doudoroff pathway, glucose-6P => glyceraldehyde-3P + pyruvate (M00008)
Assimilatory sulfate reduction, sulfate => H2S (M00176)
Homoprotocatechuate degradation, homoprotocatechuate => 2-oxohept-3-enedioate (M00533)
Ascorbate degradation, ascorbate => D-xylulose-5P (M00550)
Dissimilatory nitrate reduction, nitrate => ammonia (M00530)
Phosphate acetyltransferase-acetate kinase pathway, acetyl-CoA => acetate (M00579)
CAM (Crassulacean acid metabolism), dark (M00168)
Phenylacetate degradation, phenylaxetate => acetyl-CoA/succinyl-CoA (M00878)
Methylcitrate cycle (M00982)

[Related pathways]
Glycolysis / Gluconeogenesis; Citrate cycle (TCA cycle); Pentose phosphate pathway; Fructose and mannose metabolism; Ascorbate and aldarate metabolism; Purine metabolism; Glycine, serine and threonine metabolism; Lysine biosynthesis; Lysine degradation; Tyrosine metabolism; Phenylalanine metabolism; Chlorocyclohexane and chlorobenzene degradation; Benzoate degradation; Fluorobenzoate degradation; Phosphonate and phosphinate metabolism; Inositol phosphate metabolism; Pyruvate metabolism; Toluene degradation; Chloroalkane and chloroalkene degradation; Naphthalene degradation; Aminobenzoate degradation; Glyoxylate and dicarboxylate metabolism; Nitrotoluene degradation; Styrene degradation; Methane metabolism; Carbon fixation by Calvin cycle; Other carbon fixation pathways; Vitamin B6 metabolism; Nicotinate and nicotinamide metabolism; Atrazine degradation; Pinene, camphor and geraniol degradation; Nitrogen metabolism; Sulfur metabolism; Caprolactam degradation
